One subsystem of SRR9206140.asm1 (Gibbons-Lab/2021_microbiome_course_data), a genome-scale metabolic model of an organism or community that the file does not name: 131 reactions and 87 genes.
The model file names no subsystems; reactions are grouped by the subsystem or pathway that their identifiers have in BiGG, VMH, KEGG or MetaCyc, so a group may be only a fragment of its pathway.

1. 2 Phosphoglycolate transport inout via proton symport
   2-Phosphoglycolate [extracellular space] + H+ [extracellular space] ⇌ 2-Phosphoglycolate [cytosol] + H+ [cytosol]
   MetaNetX MNXR94822

2. 3 methylbutanoic acid transport H symport
   3 methylbutanoic acid [cytosol] + H+ [cytosol] ⇌ 3 methylbutanoic acid [extracellular space] + H+ [extracellular space]

3. MNXR68734
   4-Hydroxy-benzyl alcohol [extracellular space] ⇌ 4-Hydroxy-benzyl alcohol [cytosol]

4. Trans-4-Hydroxy-L-proline transport (transport mechanism unknown - evidence from biolog data)
   Trans 4 Hydroxy L proline [extracellular space] ⇌ Trans 4 Hydroxy L proline [cytosol]

5. 5 Methylthio D ribose transport inout via proton symport
   5-Methylthio-D-ribose [extracellular space] + H+ [extracellular space] → 5-Methylthio-D-ribose [cytosol] + H+ [cytosol]
   MetaNetX MNXR95090

6. L-alanine transport via ABC system
   L-Alanine [extracellular space] + ATP [cytosol] + H2O [cytosol] → ADP [cytosol] + L-Alanine [cytosol] + H+ [cytosol] + Phosphate [cytosol]
   Genes: k141_137_37 or k141_4_6 or k141_82_53
   MetaNetX MNXR95703

7. L-arabinose transport via proton symport
   L-Arabinose [extracellular space] + H+ [extracellular space] → L-Arabinose [cytosol] + H+ [cytosol]
   Genes: k141_85_1 or k141_93_109
   MetaNetX MNXR95936

8. L asparagine reversible transport via proton symport
   L-Asparagine [extracellular space] + H+ [extracellular space] → L-Asparagine [cytosol] + H+ [cytosol]
   Genes: k141_92_19
   MetaNetX MNXR96066

9. L-aspartate transport via ABC system, EC 3.6.3.21
   L-Aspartate [extracellular space] + ATP [cytosol] + H2O [cytosol] → ADP [cytosol] + L-Aspartate [cytosol] + H+ [cytosol] + Phosphate [cytosol]
   Genes: k141_137_37 or k141_82_53
   Rhea 29039, 29040; MetaNetX MNXR96103

10. L aspartate reversible transport via proton symport
   L-Aspartate [extracellular space] + H+ [extracellular space] → L-Aspartate [cytosol] + H+ [cytosol]
   Genes: k141_92_19
   MetaNetX MNXR96106

11. Biotin ABC transporter
   ATP [cytosol] + Biotin [extracellular space] + H2O [cytosol] → ADP [cytosol] + Biotin [cytosol] + H+ [cytosol] + Phosphate [cytosol]
   Genes: k141_10_49

12. Calcium efflux  via ABC system, EC 3.6.3.8
   ATP [cytosol] + Calcium [cytosol] + H2O [cytosol] → ADP [cytosol] + Calcium [extracellular space] + H+ [cytosol] + Phosphate [cytosol]
   Genes: k141_10_17
   Rhea 18105, 18106; MetaNetX MNXR96435

13. Cadmium transport out via ABC system, EC 3.6.3.3, 3.6.3.46
   ATP [cytosol] + Cadmium [cytosol] + H2O [cytosol] → ADP [cytosol] + Cadmium [extracellular space] + H+ [cytosol] + Phosphate [cytosol]
   Genes: k141_137_52 or k141_27_92
   Rhea 12132, 12133; MetaNetX MNXR96495

14. Choline transport via ABC system
   ATP [cytosol] + Choline [extracellular space] + H2O [cytosol] → ADP [cytosol] + Choline [cytosol] + H+ [cytosol] + Phosphate [cytosol]
   Genes: k141_54_55 or (k141_54_55 and k141_58_23)
   Rhea 38715, 38716; MetaNetX MNXR96691

15. Choline sulfate transport in via ABC system
   ATP [cytosol] + Choline sulfate [extracellular space] + H2O [cytosol] → ADP [cytosol] + Choline sulfate [cytosol] + H+ [cytosol] + Phosphate [cytosol]
   Genes: k141_54_55
   MetaNetX MNXR96706

16. COAt
   CoA [extracellular space] ⇌ CoA [cytosol]
   MetaNetX MNXR96815

17. L-carnitine transport via ABC system
   ATP [cytosol] + L-Carnitine [extracellular space] + H2O [cytosol] → ADP [cytosol] + L-Carnitine [cytosol] + H+ [cytosol] + Phosphate [cytosol]
   Genes: k141_54_55
   Rhea 38719, 38720; MetaNetX MNXR96905

18. L-cysteine transport via ABC system, EC 3.6.3.21
   ATP [cytosol] + L-Cysteine [extracellular space] + H2O [cytosol] → ADP [cytosol] + L-Cysteine [cytosol] + H+ [cytosol] + Phosphate [cytosol]
   Genes: k141_137_37 or k141_82_53
   Rhea 29783, 29784; MetaNetX MNXR97025

19. Major Facilitator(MFS) TCDB:2.A.1.14.6
   Chloride [extracellular space] ⇌ Chloride [cytosol]
   Genes: k141_56_64
   Rhea 29823, 29824; MetaNetX MNXR96797

20. D-alanine transport via proton symport
   D-Alanine [extracellular space] + H+ [extracellular space] → D-Alanine [cytosol] + H+ [cytosol]
   Genes: k141_78_6
   Rhea 28903, 28904; MetaNetX MNXR97135

21. Dodecanoate transport via proton symport
   Dodecanoate (n-C12:0) [periplasm] + H+ [periplasm] → Dodecanoate (n-C12:0) [cytosol] + H+ [cytosol]
   MetaNetX MNXR97210

22. 5-Deoxy-D-ribose transport by diffusion
   5'-deoxyribose [cytosol] → 5'-deoxyribose [extracellular space]

23. D-serine transport via proton symport
   H+ [extracellular space] + D-Serine [extracellular space] → H+ [cytosol] + D-Serine [cytosol]
   Genes: k141_78_6
   MetaNetX MNXR97798

24. 1-deoxy-d-xyluose transport
   1-deoxy-D-xylulose [extracellular space] ⇌ 1-deoxy-D-xylulose [periplasm]
   Rhea 28446, 28447; MetaNetX MNXR97833

25. Iron (II) transport via ABC system
   ATP [cytosol] + Fe2+ [extracellular space] + H2O [cytosol] → ADP [cytosol] + Fe2+ [cytosol] + H+ [cytosol] + Phosphate [cytosol]
   Genes: k141_128_5 or k141_54_149 or k141_54_195 or (k141_128_5 and k141_66_21)
   MetaNetX MNXR99504

26. Iron (III) transport via ABC system, EC 3.6.3.30
   ATP [cytosol] + Iron (Fe3+) [extracellular space] + H2O [cytosol] → ADP [cytosol] + Iron (Fe3+) [cytosol] + H+ [cytosol] + Phosphate [cytosol]
   Genes: k141_128_4 or k141_128_5 or k141_1_27 or k141_79_140 or (k141_128_4 and k141_128_5) or (k141_128_4 and k141_1_27)
   Rhea 12332, 12333; MetaNetX MNXR99525

27. Iron  III  dicitrate transport via ABC system
   ATP [cytosol] + 2 Citrate [extracellular space] + Iron (Fe3+) [extracellular space] + H2O [cytosol] → ADP [cytosol] + 2 Citrate [cytosol] + Iron (Fe3+) [cytosol] + H+ [cytosol] + Phosphate [cytosol]
   Genes: k141_79_82 or (k141_128_4 and k141_128_5) or (k141_128_4 and k141_1_27) or (k141_128_5 and k141_66_21) or (k141_1_27 and k141_66_21)
   MetaNetX MNXR99538

28. D-fructose transport in via proton symport (periplasm)
   D-Fructose [periplasm] + H+ [periplasm] → D-Fructose [cytosol] + H+ [cytosol]
   Genes: k141_85_1
   MetaNetX MNXR99664

29. D-galactonate transport via proton symport, reversible
   D-Galactonate [extracellular space] + H+ [extracellular space] → D-Galactonate [cytosol] + H+ [cytosol]
   Genes: k141_45_34
   Rhea 29835, 29836; MetaNetX MNXR99960

30. Galactarate transport in via proton symport
   D Galactarate [extracellular space] + H+ [extracellular space] → D Galactarate [cytosol] + H+ [cytosol]
   MetaNetX MNXR99962

31. Galactitol transport via PEP:Pyr PTS
   Galactitol [extracellular space] + Phosphoenolpyruvate [cytosol] → Galactitol 1-phosphate [cytosol] + Pyruvate [cytosol]
   Genes: k141_14_30
   MetaNetX MNXR100018

32. Galactose transport via PTS
   D-Galactose [extracellular space] + Phosphoenolpyruvate [cytosol] ⇌ D-Galactose 6-phosphate [cytosol] + Pyruvate [cytosol]

33. D-galacturonate transport via proton symport, reversible
   D-Galacturonate [extracellular space] + H+ [extracellular space] → D-Galacturonate [cytosol] + H+ [cytosol]
   Genes: k141_14_27 or k141_45_34
   MetaNetX MNXR100020

34. D galactose transport in via proton symport
   D-Galactose [extracellular space] + H+ [extracellular space] → D-Galactose [cytosol] + H+ [cytosol]
   Genes: k141_54_145 or k141_82_103 or k141_85_1 or k141_88_1
   Rhea 29019, 29020; MetaNetX MNXR100026

35. D-gluconate transport via proton symport, reversible
   D-Gluconate [extracellular space] + H+ [extracellular space] → D-Gluconate [cytosol] + H+ [cytosol]
   Genes: k141_87_55
   Rhea 28831, 28832; MetaNetX MNXR100209

36. D-glucuronate transport via proton symport, reversible
   D-Glucuronate [extracellular space] + H+ [extracellular space] → D-Glucuronate [cytosol] + H+ [cytosol]
   Genes: k141_14_27 or k141_45_34
   Rhea 28955, 28956; MetaNetX MNXR100234

37. L-glutamine transport via ABC system, EC 3.6.3.21
   ATP [cytosol] + L-Glutamine [extracellular space] + H2O [cytosol] → ADP [cytosol] + L-Glutamine [cytosol] + H+ [cytosol] + Phosphate [cytosol]
   Genes: k141_137_37 or k141_58_23 or k141_76_8 or k141_82_53
   Rhea 29895, 29896; MetaNetX MNXR100258

38. Glucan transport via ATP transporter
   ATP [cytosol] + Beta-1,3/1,4-glucan (Barley, n=6, Glc beta1->3,4 Glc) [extracellular space] + H2O [cytosol] → ADP [cytosol] + Beta-1,3/1,4-glucan (Barley, n=6, Glc beta1->3,4 Glc) [cytosol] + H+ [cytosol] + Phosphate [cytosol]
   MetaNetX MNXR100279

39. Glucan transport via ATP transporter
   ATP [cytosol] + Beta-1,3/1,4-glucan (Barley, n=4, Glc beta1->3,4 Glc) [extracellular space] + H2O [cytosol] → ADP [cytosol] + Beta-1,3/1,4-glucan (Barley, n=4, Glc beta1->3,4 Glc) [cytosol] + H+ [cytosol] + Phosphate [cytosol]
   MetaNetX MNXR100280

40. L-glutamate transport via ABC system, EC 3.6.3.21
   ATP [cytosol] + L-Glutamate [extracellular space] + H2O [cytosol] → ADP [cytosol] + L-Glutamate [cytosol] + H+ [cytosol] + Phosphate [cytosol]
   Genes: k141_137_37 or k141_76_8 or k141_82_53
   Rhea 29035, 29036; MetaNetX MNXR100299

41. Glycine betaine transport via ABC system
   ATP [cytosol] + Glycine betaine [extracellular space] + H2O [cytosol] → ADP [cytosol] + Glycine betaine [cytosol] + H+ [cytosol] + Phosphate [cytosol]
   Genes: k141_54_55 or (k141_54_55 and k141_54_56) or (k141_54_55 and k141_58_23) or (k141_54_55 and k141_54_56 and k141_54_57)
   Rhea 32783, 32784; MetaNetX MNXR100314

42. Glycine transport via ABC system
   ATP [cytosol] + Glycine [periplasm] + H2O [cytosol] → ADP [cytosol] + Glycine [cytosol] + H+ [cytosol] + Phosphate [cytosol]
   Genes: k141_130_113 or k141_137_37
   MetaNetX MNXR100367

43. Glutathione transport
   ATP [cytosol] + Reduced glutathione [extracellular space] + H2O [cytosol] → ADP [cytosol] + Reduced glutathione [cytosol] + H+ [cytosol] + Phosphate [cytosol]
   Genes: k141_82_53

44. H2s transport (diffusion)
   Hydrogen sulfide [cytosol] ⇌ Hydrogen sulfide [extracellular space]
   Genes: none (spontaneous)
   MetaNetX MNXR100494

45. Bicarbonate transport via ABC
   ATP [cytosol] + H2O [cytosol] + Bicarbonate [extracellular space] → ADP [cytosol] + H+ [cytosol] + Bicarbonate [cytosol] + Phosphate [cytosol]
   Genes: k141_54_149
   MetaNetX MNXR96227

46. Heme transport via ABC system, EC 3.6.3.41
   ATP [cytosol] + H2O [cytosol] + Protoheme [extracellular space] → ADP [cytosol] + H+ [cytosol] + Protoheme [cytosol] + Phosphate [cytosol]
   Genes: k141_66_21
   Rhea 19261, 19262; MetaNetX MNXR100597

47. Hexanesulfonate transport via ABC system
   ATP [cytosol] + H2O [cytosol] + Hexanesulfonate [extracellular space] → ADP [cytosol] + H+ [cytosol] + Hexanesulfonate [cytosol] + Phosphate [cytosol]
   Genes: k141_54_149
   MetaNetX MNXR100620

48. L-histidine transport via ABC system, EC 3.6.3.21
   ATP [cytosol] + H2O [cytosol] + L-Histidine [extracellular space] → ADP [cytosol] + H+ [cytosol] + L-Histidine [cytosol] + Phosphate [cytosol]
   Genes: k141_137_37 or k141_4_8 or k141_82_53
   Rhea 29891, 29892; MetaNetX MNXR100644

49. Hydroxymethl pyrimidine phosphate ABC transport
   4-Amino-5-hydroxymethyl-2-methylpyrimidine [extracellular space] + ATP [cytosol] + H2O [cytosol] → 4-Amino-5-hydroxymethyl-2-methylpyrimidine [cytosol] + ADP [cytosol] + H+ [cytosol] + Phosphate [cytosol]
   Genes: k141_54_77

50. Na+/succinate symporter
   Sodium [extracellular space] + Succinate [extracellular space] → Sodium [cytosol] + Succinate [cytosol]
   Genes: k141_79_46

51. Ydroxyphenylacetate transport in via proton symporter
   4-Hydroxyphenylacetate [extracellular space] + H+ [extracellular space] → 4-Hydroxyphenylacetate [cytosol] + H+ [cytosol]
   MetaNetX MNXR95020

52. L-isoleucine transport via ABC system
   ATP [cytosol] + H2O [cytosol] + L-Isoleucine [extracellular space] → ADP [cytosol] + H+ [cytosol] + L-Isoleucine [cytosol] + Phosphate [cytosol]
   Genes: k141_137_37 or k141_4_6 or k141_82_53
   Rhea 29819, 29820; MetaNetX MNXR100821

53. Inositol transport in via ABC transport
   ATP [cytosol] + H2O [cytosol] + Myo-Inositol [extracellular space] → ADP [cytosol] + H+ [cytosol] + Myo-Inositol [cytosol] + Phosphate [cytosol]
   Genes: k141_96_8
   MetaNetX MNXR100846

54. Inositol transport in via proton symport
   H+ [extracellular space] + Myo-Inositol [extracellular space] → H+ [cytosol] + Myo-Inositol [cytosol]
   Genes: k141_85_1
   MetaNetX MNXR100841

55. Cysteate transport via ABC system
   L-Cysteate [extracellular space] + ATP [cytosol] + H2O [cytosol] → L-Cysteate [cytosol] + ADP [cytosol] + H+ [cytosol] + Phosphate [cytosol]
   Genes: k141_54_149
   MetaNetX MNXR101033

56. L-leucine transport via ABC system
   ATP [cytosol] + H2O [cytosol] + L-Leucine [extracellular space] → ADP [cytosol] + H+ [cytosol] + L-Leucine [cytosol] + Phosphate [cytosol]
   Genes: k141_137_37 or k141_4_6 or k141_82_53
   Rhea 29807, 29808; MetaNetX MNXR101054

57. Lipoate transport via proton symport
   H+ [extracellular space] + Lipoate [extracellular space] → H+ [cytosol] + Lipoate [cytosol]
   Genes: k141_98_26

58. Laminoribiose transport via ABC-transporter
   ATP [cytosol] + H2O [cytosol] + Laminaribiose [extracellular space] → ADP [cytosol] + H+ [cytosol] + Laminaribiose [cytosol] + Phosphate [cytosol]
   MetaNetX MNXR101099

59. D-Malate transport (transport mechanism unknown - evidence from biolog data)
   D-Malate [extracellular space] ⇌ D-Malate [cytosol]

60. L malate reversible transport via proton symport
   H+ [extracellular space] + L-Malate [extracellular space] → H+ [cytosol] + L-Malate [cytosol]
   Genes: k141_92_19
   MetaNetX MNXR101372

61. Namalate symporter
   L-Malate [extracellular space] + Sodium [extracellular space] → L-Malate [cytosol] + Sodium [cytosol]
   Genes: k141_79_46
   MetaNetX MNXR101368

62. Mannotetraose transport via ABC transporter
   ATP [cytosol] + H2O [cytosol] + Mannotetraose [extracellular space] → ADP [cytosol] + H+ [cytosol] + Mannotetraose [cytosol] + Phosphate [cytosol]
   MetaNetX MNXR101399

63. L methionine R oxide transport via ABC system
   ATP [cytosol] + H2O [cytosol] + L methionine R oxide [extracellular space] → ADP [cytosol] + H+ [cytosol] + L methionine R oxide [cytosol] + Phosphate [cytosol]
   Genes: k141_54_55
   MetaNetX MNXR101487

64. L methionine S oxide transport via ABC system
   ATP [cytosol] + H2O [cytosol] + L Methionine S oxide [extracellular space] → ADP [cytosol] + H+ [cytosol] + L Methionine S oxide [cytosol] + Phosphate [cytosol]
   Genes: k141_54_55
   MetaNetX MNXR101482

65. L-methionine transport via ABC system
   ATP [cytosol] + H2O [cytosol] + L-Methionine [extracellular space] → ADP [cytosol] + H+ [cytosol] + L-Methionine [cytosol] + Phosphate [cytosol]
   Genes: k141_137_37 or k141_54_55 or k141_58_23 or k141_66_59 or k141_82_53
   Rhea 29779, 29780; MetaNetX MNXR101489

66. Na+/fumarate symporter
   Fumarate [extracellular space] + Sodium [extracellular space] → Fumarate [cytosol] + Sodium [cytosol]
   Genes: k141_79_46

67. Methanesulfonate transport via ABC system
   ATP [cytosol] + H2O [cytosol] + Methanesulfonate [extracellular space] → ADP [cytosol] + H+ [cytosol] + Methanesulfonate [cytosol] + Phosphate [cytosol]
   Genes: k141_54_149
   MetaNetX MNXR101741

68. NADH: quinone oxidoreductas, NQR-type
   4 H+ [cytosol] + Sodium [cytosol] + NADH [cytosol] + Ubiquinone-8 [cytosol] → 3 H+ [periplasm] + Sodium [periplasm] + NAD+ [cytosol] + Ubiquinol-8 [cytosol]
   Genes: k141_27_69 and k141_27_71 and k141_27_72 and k141_27_73
   MetaNetX MNXR101878

69. Potassium/sodium symport system (periplasm)
   Potassium [periplasm] + Sodium [periplasm] → Potassium [cytosol] + Sodium [cytosol]
   Genes: k141_19_15

70. Potassium transport via uniport (facilitated diffusion)
   Potassium [extracellular space] ⇌ Potassium [cytosol]
   Genes: k141_55_13
   Rhea 29463, 29464; MetaNetX MNXR100950

71. NAKtr
   Potassium [cytosol] + Sodium [extracellular space] → Potassium [extracellular space] + Sodium [cytosol]
   Genes: k141_95_11
   MetaNetX MNXR101907

72. Potassium ABC transporter, EC 3.6.3.10, 3.6.3.12
   ATP [cytosol] + H2O [cytosol] + Potassium [extracellular space] → ADP [cytosol] + H+ [cytosol] + Potassium [cytosol] + Phosphate [cytosol]
   Genes: k141_0_81 or k141_24_3 or k141_24_4 or (k141_24_3 and k141_24_4 and k141_24_5)
   Rhea 16777, 16778; MetaNetX MNXR100657

73. Sodium proton antiporter (H:NA is 2)
   2 H+ [extracellular space] + Sodium [cytosol] → 2 H+ [cytosol] + Sodium [extracellular space]
   Genes: k141_54_39 or k141_68_15 or (k141_150_7 and k141_54_39)
   Rhea 29251, 29252; MetaNetX MNXR101915

74. Ammonia ireversible transport (periplasm)
   H+ [periplasm] + Ammonium [periplasm] → H+ [cytosol] + Ammonium [cytosol]
   Genes: k141_79_39
   MetaNetX MNXR101953

75. PIMEtr
   Pimelate [extracellular space] → Pimelate [cytosol]
   MetaNetX MNXR102846

76. Phosphate transport via ABC system, EC 3.6.3.27
   ATP [cytosol] + H2O [cytosol] + Phosphate [extracellular space] → ADP [cytosol] + H+ [cytosol] + 2 Phosphate [cytosol]
   Genes: k141_19_45 or k141_94_23 or k141_94_24 or k141_94_25 or k141_94_26 or (k141_94_23 and k141_94_24) or (k141_94_23 and k141_94_25) or (k141_94_23 and k141_94_24 and k141_94_25) or (k141_94_23 and k141_94_24 and k141_94_26) or (k141_94_23 and k141_94_25 and k141_94_26) or (k141_1_54 and k141_94_23 and k141_94_24 and k141_94_25) or (k141_94_23 and k141_94_24 and k141_94_25 and k141_94_26)
   Rhea 24440, 24441; MetaNetX MNXR102870

77. Phosphate transport in/out via three Na+ symporter
   3 Sodium [extracellular space] + Phosphate [extracellular space] → 3 Sodium [cytosol] + Phosphate [cytosol]
   Genes: k141_10_13
   MetaNetX MNXR102874

78. Inorganic diphosphatase (sodium translocation)
   H2O [cytosol] + Sodium [cytosol] + Diphosphate [cytosol] → H+ [cytosol] + Sodium [extracellular space] + 2 Phosphate [cytosol]
   Genes: k141_13_1
   MetaNetX MNXR103072

79. Diphosphate transport in via ABC system
   ATP [cytosol] + H2O [cytosol] + Diphosphate [extracellular space] → ADP [cytosol] + H+ [cytosol] + Phosphate [cytosol] + Diphosphate [cytosol]
   Genes: k141_94_23 and k141_94_25 and k141_94_26
   MetaNetX MNXR103111

80. Diphosphate transporter,
   H+ [extracellular space] + Diphosphate [extracellular space] → H+ [cytosol] + Diphosphate [cytosol]
   Genes: k141_19_45

81. L-proline transport via ABC system
   ATP [cytosol] + H2O [cytosol] + L-Proline [extracellular space] → ADP [cytosol] + H+ [cytosol] + Phosphate [cytosol] + L-Proline [cytosol]
   Genes: k141_137_37 or k141_82_53 or (k141_54_55 and k141_54_56) or (k141_54_55 and k141_54_56 and k141_54_57)
   Rhea 29815, 29816; MetaNetX MNXR103210

82. Putrescine transport via ABC system, EC 3.6.3.31
   ATP [cytosol] + H2O [cytosol] + Putrescine [extracellular space] → ADP [cytosol] + H+ [cytosol] + Phosphate [cytosol] + Putrescine [cytosol]
   Genes: k141_79_140 or (k141_79_138 and k141_79_140) or (k141_79_139 and k141_79_140) or (k141_79_137 and k141_79_138 and k141_79_140) or (k141_79_138 and k141_79_139 and k141_79_140) or (k141_79_137 and k141_79_138 and k141_79_139 and k141_79_140)
   Rhea 29995, 29996; MetaNetX MNXR103338

83. Agmatine/putrescine antiporter (periplasm)
   Agmatine [periplasm] + Putrescine [cytosol] ⇌ Agmatine [cytosol] + Putrescine [periplasm]
   MetaNetX MNXR95553

84. Raffinose transport in via proton symport
   H+ [extracellular space] + Raffinose [extracellular space] → H+ [cytosol] + Raffinose [cytosol]
   MetaNetX MNXR103416

85. Riboflavin transport in via proton symport
   H+ [extracellular space] + Riboflavin C17H20N4O6 [extracellular space] → H+ [cytosol] + Riboflavin C17H20N4O6 [cytosol]
   Genes: k141_10_49
   MetaNetX MNXR104030

86. SALCt
   Salicylate [extracellular space] ⇌ Salicylate [cytosol]

87. L-serine transport via ABC system (periplasm)
   ATP [cytosol] + H2O [cytosol] + L-Serine [periplasm] → ADP [cytosol] + H+ [cytosol] + Phosphate [cytosol] + L-Serine [cytosol]
   Genes: k141_130_113
   MetaNetX MNXR104351

88. Siderophore Mediated Iron Acquisition: Staphyloferrin A transport via ABC
   ATP [cytosol] + H2O [cytosol] + Iron bound extracellular staphyloferrin B [extracellular space] → ADP [cytosol] + Fe2+ [cytosol] + H+ [cytosol] + Phosphate [cytosol] + Staphyloferrin B [cytosol]
   Genes: k141_128_5

89. STFRNBt
   Staphyloferrin B [cytosol] → Staphyloferrin B [extracellular space]

90. Siderophore Mediated Iron Acquisition: Staphyloferrin B transport via ABC
   ATP [cytosol] + H2O [cytosol] + Iron bound extracellular staphyloferrin A [extracellular space] → ADP [cytosol] + Fe2+ [cytosol] + H+ [cytosol] + Phosphate [cytosol] + Staphyloferrin A [cytosol]
   Genes: k141_128_5 and k141_66_21

91. Siderophore Mediated Iron Acquisition: Staphyloferrin A export
   ATP [cytosol] + H2O [cytosol] + Staphyloferrin A [cytosol] → ADP [cytosol] + H+ [cytosol] + Phosphate [cytosol] + Staphyloferrin A [extracellular space]
   Genes: k141_128_5

92. Sulfate transport in via proton symport
   H+ [extracellular space] + Sulfate [extracellular space] → H+ [cytosol] + Sulfate [cytosol]
   Genes: k141_46_9
   Rhea 28574, 28575; MetaNetX MNXR104466

93. Spermidine transport via ABC system, EC 3.6.3.31
   ATP [cytosol] + H2O [cytosol] + Spermidine [extracellular space] → ADP [cytosol] + H+ [cytosol] + Phosphate [cytosol] + Spermidine [cytosol]
   Genes: k141_79_138 or k141_79_140 or (k141_79_138 and k141_79_140) or (k141_79_139 and k141_79_140) or (k141_79_137 and k141_79_138 and k141_79_140) or (k141_79_138 and k141_79_139 and k141_79_140)
   Rhea 29999, 30000; MetaNetX MNXR104494

94. Sulfate transport via ABC system, EC 3.6.3.25
   ATP [cytosol] + H2O [cytosol] + Sulfate [extracellular space] → ADP [cytosol] + H+ [cytosol] + Phosphate [cytosol] + Sulfate [cytosol]
   Genes: k141_128_5 or k141_144_19 or k141_46_9 or k141_4_8 or k141_66_68
   Rhea 10192, 10193; MetaNetX MNXR104655

95. Sulfur diffusion
   Sulfur [extracellular space] ⇌ Sulfur [cytosol]
   Genes: none (spontaneous)
   MetaNetX MNXR138845

96. D-tartrate transport (transport mechanism unknown - evidence from biolog data)
   D-tartrate [extracellular space] ⇌ D-tartrate [cytosol]

97. Taurine transport via ABC system, EC 3.6.3.36
   ATP [cytosol] + H2O [cytosol] + Taurine [extracellular space] → ADP [cytosol] + H+ [cytosol] + Phosphate [cytosol] + Taurine [cytosol]
   Genes: k141_54_149
   Rhea 14613, 14614; MetaNetX MNXR104732

98. Thiamine transport via ABC system
   ATP [cytosol] + H2O [cytosol] + Thiamin [extracellular space] → ADP [cytosol] + H+ [cytosol] + Phosphate [cytosol] + Thiamin [cytosol]
   Genes: k141_54_77
   MetaNetX MNXR138862

99. Thiosulfate transport via ABC system, EC 3.6.3.25
   ATP [cytosol] + H2O [cytosol] + Thiosulfate [extracellular space] → ADP [cytosol] + H+ [cytosol] + Phosphate [cytosol] + Thiosulfate [cytosol]
   Genes: k141_128_5
   Rhea 29871, 29872; MetaNetX MNXR104964

100. Urate permease
   H+ [extracellular space] + Urate [extracellular space] → H+ [cytosol] + Urate [cytosol]
   Genes: k141_76_16 or k141_78_9
   MetaNetX MNXR105146

101. Uracil transport in via proton symport
   H+ [extracellular space] + Uracil [extracellular space] → H+ [cytosol] + Uracil [cytosol]
   Genes: k141_76_16 or k141_78_9
   Rhea 29239, 29240; MetaNetX MNXR105148

102. L-valine transport via ABC system
   ATP [cytosol] + H2O [cytosol] + L-Valine [extracellular space] → ADP [cytosol] + H+ [cytosol] + Phosphate [cytosol] + L-Valine [cytosol]
   Genes: k141_137_37 or k141_4_6 or k141_82_53
   Rhea 29803, 29804; MetaNetX MNXR105187

103. Xanthine transport in via proton symport
   H+ [extracellular space] + Xanthine [extracellular space] → H+ [cytosol] + Xanthine [cytosol]
   Genes: k141_76_16 or k141_78_9
   Rhea 29663, 29664; MetaNetX MNXR105227

104. Xylotriose ABC transport
   ATP [cytosol] + H2O [cytosol] + Xylotriose [extracellular space] → ADP [cytosol] + H+ [cytosol] + Phosphate [cytosol] + Xylotriose [cytosol]
   Genes: k141_132_18
   MetaNetX MNXR105250

105. Oligo-xylan ABC transport
   ATP [cytosol] + H2O [cytosol] + Xylan (4 backbone units, 1 glcur side chain) [extracellular space] → ADP [cytosol] + H+ [cytosol] + Phosphate [cytosol] + Xylan (4 backbone units, 1 glcur side chain) [cytosol]
   Genes: k141_132_18
   MetaNetX MNXR105251

106. Xylobiose ABC transport
   ATP [cytosol] + H2O [cytosol] + Xylobiose [extracellular space] → ADP [cytosol] + H+ [cytosol] + Phosphate [cytosol] + Xylobiose [cytosol]
   Genes: k141_132_18
   MetaNetX MNXR105252

107. D-xylose transport via ABC system
   ATP [cytosol] + H2O [cytosol] + D-Xylose [extracellular space] → ADP [cytosol] + H+ [cytosol] + Phosphate [cytosol] + D-Xylose [cytosol]
   Genes: k141_132_18 or k141_136_29
   Rhea 29899, 29900; MetaNetX MNXR105268

108. D-xylose transport in via proton symport
   H+ [extracellular space] + D-Xylose [extracellular space] → H+ [cytosol] + D-Xylose [cytosol]
   Genes: k141_85_1
   Rhea 28959, 28960; MetaNetX MNXR105271

109. Zinc transport via ABC system, EC 3.6.3.5
   ATP [cytosol] + H2O [cytosol] + Zinc [extracellular space] → ADP [cytosol] + H+ [cytosol] + Phosphate [cytosol] + Zinc [cytosol]
   Genes: k141_137_52 or k141_1_27 or k141_82_64 or (k141_128_153 and k141_1_27)
   Rhea 29795, 29796; MetaNetX MNXR105281

110. Facilitated diffusion
   Folate [extracellular space] → Folate [cytosol]
   Genes: k141_10_49
   MetaNetX MNXR105408

111. Acetoin transport via ABC system
   R Acetoin [extracellular space] + ATP [cytosol] + H2O [cytosol] → R Acetoin [cytosol] + ADP [cytosol] + H+ [cytosol] + Phosphate [cytosol]
   Genes: k141_66_59 or (k141_76_8 and k141_96_8)
   MetaNetX MNXR95424

112. Acetoin efflux  via ABC system
   R Acetoin [cytosol] + ATP [cytosol] + H2O [cytosol] → R Acetoin [extracellular space] + ADP [cytosol] + H+ [cytosol] + Phosphate [cytosol]
   Genes: k141_76_8 and k141_96_8
   MetaNetX MNXR95425

113. Cobalt (Co+2) transport via diffusion (extracellular to cytoplasm)
   Co2+ [cytosol] ⇌ Co2+ [extracellular space]
   Genes: k141_13_12 or k141_45_118
   Rhea 28578, 28579; MetaNetX MNXR96821

114. Cobalt transport via ABC system
   ATP [cytosol] + Co2+ [extracellular space] + H2O [cytosol] → ADP [cytosol] + Co2+ [cytosol] + H+ [cytosol] + Phosphate [cytosol]
   Genes: k141_10_49 or k141_112_114 or k141_27_39 or k141_53_125 or k141_82_64
   Rhea 32779, 32780; MetaNetX MNXR96862

115. Copper transport via ABC system, EC 3.6.3.4
   ATP [cytosol] + Copper [extracellular space] + H2O [cytosol] → ADP [cytosol] + Copper [cytosol] + H+ [cytosol] + Phosphate [cytosol]
   Genes: k141_27_92
   Rhea 10376, 10377; MetaNetX MNXR96952

116. Copper export via ATPase, EC 3.6.3.4
   ATP [cytosol] + Copper [cytosol] + H2O [cytosol] → ADP [cytosol] + Copper [extracellular space] + H+ [cytosol] + Phosphate [cytosol]
   Genes: k141_27_92
   Rhea 10376, 10377; MetaNetX MNXR96950

117. LACLt2
   L-Lactate [extracellular space] ⇌ L-Lactate [cytosol]
   Genes: k141_58_105

118. Malate HNa lactate antiporter
   2 H+ [extracellular space] + L-Lactate [cytosol] + L-Malate [extracellular space] + Sodium [cytosol] → 2 H+ [cytosol] + L-Lactate [extracellular space] + L-Malate [cytosol] + Sodium [extracellular space]
   Genes: k141_150_7
   MetaNetX MNXR101369

119. D-methionine transport via ABC system
   ATP [cytosol] + H2O [cytosol] + D-Methionine [extracellular space] → ADP [cytosol] + H+ [cytosol] + D-Methionine [cytosol] + Phosphate [cytosol]
   Genes: k141_54_55 or k141_58_23 or k141_66_59 or (k141_4_8 and k141_54_56)
   Rhea 29767, 29768; MetaNetX MNXR101472

120. Methionine antiporter
   H+ [extracellular space] + D-Methionine [cytosol] → H+ [cytosol] + D-Methionine [extracellular space]
   Genes: k141_79_118

121. Magnesium transport via ABC system, EC 3.6.3.2
   ATP [cytosol] + H2O [cytosol] + Magnesium [extracellular space] → ADP [cytosol] + H+ [cytosol] + Magnesium [cytosol] + Phosphate [cytosol]
   Genes: k141_124_54 or k141_13_12
   Rhea 10260, 10261; MetaNetX MNXR101505

122. Magnesium transport in/out via permease (no H+)
   Magnesium [cytosol] ⇌ Magnesium [extracellular space]
   Genes: k141_107_22 or k141_13_12 or k141_45_118 or k141_55_11
   Rhea 29827, 29828; MetaNetX MNXR101507

123. Manganese transport via ABC system, EC 3.6.3.35
   ATP [cytosol] + H2O [cytosol] + Manganese [extracellular space] → ADP [cytosol] + H+ [cytosol] + Manganese [cytosol] + Phosphate [cytosol]
   Genes: k141_1_27 or k141_54_77 or (k141_128_153 and k141_1_27)
   Rhea 17365, 17366; MetaNetX MNXR101680

124. Mn2t
   2 H+ [extracellular space] + Manganese [cytosol] → 2 H+ [cytosol] + Manganese [extracellular space]
   Genes: k141_118_22

125. Manganese transport in via proton symport
   H+ [extracellular space] + Manganese [extracellular space] → H+ [cytosol] + Manganese [cytosol]
   Genes: k141_118_22
   Rhea 29007, 29008; MetaNetX MNXR101681

126. Molybdate transport via ABC system, EC 3.6.3.29
   ATP [cytosol] + H2O [cytosol] + Molybdate [extracellular space] → ADP [cytosol] + H+ [cytosol] + Molybdate [cytosol] + Phosphate [cytosol]
   Genes: k141_83_50 or (k141_54_149 and k141_79_138)
   Rhea 22020, 22021; MetaNetX MNXR101689

127. T06232b, EC 3.6.3.29
   ATP [cytosol] + H2O [cytosol] + Molybdate [cytosol] → ADP [cytosol] + H+ [cytosol] + Molybdate [extracellular space] + Phosphate [cytosol]
   Genes: k141_54_149 and k141_79_138

128. Nickel transport via ABC system, EC 3.6.3.24
   ATP [cytosol] + H2O [cytosol] + Nickel [extracellular space] → ADP [cytosol] + H+ [cytosol] + Nickel [cytosol] + Phosphate [cytosol]
   Genes: k141_137_37
   Rhea 15557, 15558; MetaNetX MNXR101959

129. Nickel transport in/out via permease(noH+)
   Nickel [cytosol] ⇌ Nickel [extracellular space]
   Genes: k141_45_118
   Rhea 29831, 29832; MetaNetX MNXR101958

130. D-ribose transport via ABC system, EC 3.6.3.17
   ATP [cytosol] + H2O [cytosol] + D-Ribose [extracellular space] → ADP [cytosol] + H+ [cytosol] + Phosphate [cytosol] + D-Ribose [cytosol]
   Genes: k141_10_49 or k141_136_29 or k141_95_28
   Rhea 29903, 29904; MetaNetX MNXR104034

131. D ribose transport out via ABC system
   ATP [cytosol] + H2O [cytosol] + D-Ribose [cytosol] → ADP [cytosol] + H+ [cytosol] + Phosphate [cytosol] + D-Ribose [extracellular space]
   Genes: k141_95_28
   Rhea 29903, 29904; MetaNetX MNXR104035

Genes: k141_66_59, k141_76_8, k141_96_8, k141_137_37, k141_4_6, k141_82_53, k141_85_1, k141_93_109, k141_92_19, k141_10_49, k141_10_17, k141_137_52, k141_27_92, k141_54_55, k141_58_23, k141_13_12, k141_45_118, k141_112_114, k141_27_39, k141_53_125, k141_82_64, k141_56_64, k141_78_6, k141_128_5, k141_54_149, k141_54_195, k141_66_21, k141_128_4, k141_1_27, k141_79_140, k141_79_82, k141_45_34, k141_14_30, k141_14_27, k141_54_145, k141_82_103, k141_88_1, k141_87_55, k141_54_56, k141_54_57, k141_130_113, k141_4_8, k141_54_77, k141_79_46, k141_0_81, k141_24_3, k141_24_4, k141_24_5, k141_55_13, k141_58_105, k141_98_26, k141_150_7, k141_79_118, k141_124_54, k141_107_22, k141_55_11, k141_128_153, k141_118_22, k141_83_50, k141_79_138, k141_27_69, k141_27_71, k141_27_72, k141_27_73, k141_19_15, k141_95_11, k141_54_39, k141_68_15, k141_79_39, k141_19_45, k141_94_23, k141_94_24, k141_94_25, k141_94_26, k141_1_54, k141_10_13, k141_13_1, k141_79_139, k141_79_137, k141_136_29, k141_95_28, k141_46_9, k141_144_19, k141_66_68, k141_76_16, k141_78_9, k141_132_18

Subsystem: Transport